Pyruvate metabolism in an organism or community that the file does not name
Subsystem of MegaModel for ASV00001 from 2 GCFs (ModelSEED/ProjectNotebooks), a genome-scale metabolic model of an organism or community that the file does not name. It holds 12 reactions and 24 genes.
The model file names no subsystems; reactions are grouped by the subsystem or pathway that their identifiers have in BiGG, VMH, KEGG or MetaCyc, so a group may be only a fragment of its pathway.

1. aldehyde dehydrogenase (aminoacetaldehyde, nad[c]) (AACGLYDH), EC 1.2.1.3
   Aminoacetaldehyde + Nicotinamide adenine dinucleotide + Water ⇌ Glycine + Nicotinamide adenine dinucleotide - reduced + 2 proton  (cytosol)
   Genes: A4V09_RS10145 or A4V09_RS19270

2. acetate kinase (ACKr), EC 2.7.2.1
   Acetate + ATP ⇌ Acetyl phosphate + ADP  (cytosol)
   Genes: A4V09_RS05130

3. phosphotransacetylase (PTAr), EC 2.3.1.8
   Acetyl-CoA + hydrogenphosphate ⇌ Acetyl phosphate + Coenzyme A  (cytosol)

4. alcohol dehydrogenase (ethanol) (ALCD2x), EC 1.1.1.1, 1.1.1.71
   Ethanol + Nicotinamide adenine dinucleotide ⇌ Acetaldehyde + proton + Nicotinamide adenine dinucleotide - reduced  (cytosol)
   Genes: A4V09_RS06290 or A4V09_RS23035 or A4V09_RS11940

5. acetaldehyde dehydrogenase (acetylating) (ACALD), EC 1.2.1.10
   Acetaldehyde + Coenzyme A + Nicotinamide adenine dinucleotide ⇌ Acetyl-CoA + proton + Nicotinamide adenine dinucleotide - reduced  (cytosol)
   Genes: A4V09_RS06325 or A4V09_RS23035 or A4V09_RS06290

6. Acetyl-CoA:carbon-dioxide ligase (ADP-forming) (ACCOACL), EC 6.4.1.2
   Carboxybiotin-carboxyl-carrier protein + Acetyl-CoA → Holocarboxylase (biotin covalent bound to Lys residue of apoC) + Malonyl-CoA  (cytosol)
   Genes: A4V09_RS05960 and (A4V09_RS05960 or A4V09_RS03590)

7. Pyruvate-flavodoxin oxidoreductase (EC 1.2.7.-) (POR4), EC 1.2.7.1
   Acetyl-CoA + Carbon dioxide + Reduced ferredoxin ⇌ Coenzyme A + Oxidized ferredoxin + proton + Pyruvate  (cytosol)
   Genes: A4V09_RS15470 or A4V09_RS15465 or A4V09_RS11355 or A4V09_RS15465 or A4V09_RS11360 or A4V09_RS15470 or A4V09_RS03185

8. D-Lactate Dehydrogenase (LDH_D), EC 1.1.1.28
   D-lactate + Nicotinamide adenine dinucleotide ⇌ proton + Nicotinamide adenine dinucleotide - reduced + Pyruvate  (cytosol)
   Genes: A4V09_RS04435

9. pyruvate formate lyase (PFL), EC 2.3.1.54
   Coenzyme A + Pyruvate → Acetyl-CoA + Formate  (cytosol)
   Genes: A4V09_RS06400 or A4V09_RS09205 or A4V09_RS09245 or A4V09_RS09250 or A4V09_RS09200 or A4V09_RS06395

10. D-Lactate dehydrogenase irreversible (D_LACD), EC 1.1.2.4, 1.1.2.5
   2 Ferricytochrome c + D-lactate → 2 Ferrocytochrome C + 2 proton + Pyruvate  (cytosol)
   Genes: A4V09_RS04435

11. L-Lactate dehydrogenase, irreversible (L_LACD)
   2 Ferricytochrome c + L-lactate → 2 Ferrocytochrome C + 2 proton + Pyruvate  (cytosol)
   Genes: A4V09_RS16965

12. Oxaloacetate Decarboxylase (OAADC), EC 1.1.1.38, 1.1.1.40, 4.1.1.-, 4.1.1.3
   proton + Oxaloacetate → Carbon dioxide + Pyruvate  (cytosol)
   Genes: A4V09_RS05980 or A4V09_RS05975

Genes: A4V09_RS10145, A4V09_RS19270, A4V09_RS06325, A4V09_RS23035, A4V09_RS06290, A4V09_RS05960, A4V09_RS03590, A4V09_RS05130, A4V09_RS11940, A4V09_RS04435, A4V09_RS16965, A4V09_RS05980, A4V09_RS05975, A4V09_RS06400, A4V09_RS09205, A4V09_RS09245, A4V09_RS09250, A4V09_RS09200, A4V09_RS06395, A4V09_RS15470, A4V09_RS15465, A4V09_RS11355, A4V09_RS11360, A4V09_RS03185